One subsystem of Listeria_monocytogenes_FSL_R2_561 (opencobra/cobratoolbox), a genome-scale metabolic model of Listeria monocytogenes: 8 reactions and 7 genes.

reaction | equation | compartment | EC | gene rule | PMID
5aizc decarboxylase | proton + 5-amino-1-(5-phospho-D-ribosyl)imidazole-4-carboxylate => carbon dioxide + 5-amino-1-(5-phospho-D-ribosyl)imidazole | cytosol | - | 393126.8.peg.1859 or 393126.8.peg.1860 | -
5'-nucleotidase (IMP) | Water + IMP => hydrogenphosphate + Inosine | cytosol | 3.1.3.5, 3.1.3.99 | 393126.8.peg.131 | -
purine-nucleoside phosphorylase (Inosine) | hydrogenphosphate + Inosine <=> Hypoxanthine + alpha-D-Ribose 1-phosphate | cytosol | 2.4.2.1, 2.4.2.15 | 393126.8.peg.2039 or 393126.8.peg.1942 | -
purine-nucleoside phosphorylase (Deoxyinosine) | hydrogenphosphate + Deoxyinosine <=> Hypoxanthine + 2-Deoxy-D-ribose 1-phosphate | cytosol | 2.4.2.1, 2.4.2.4 | 393126.8.peg.2039 or 393126.8.peg.1942 | -
purine-nucleoside phosphorylase (Deoxyadenosine) | hydrogenphosphate + 2-deoxyadenosine <=> Adenine + 2-Deoxy-D-ribose 1-phosphate | cytosol | 2.4.2.1 | 393126.8.peg.2039 or 393126.8.peg.1942 | -
purine-nucleoside phosphorylase (Deoxyguanosine) | hydrogenphosphate + Deoxyguanosine <=> 2-Deoxy-D-ribose 1-phosphate + Guanine | cytosol | 2.4.2.1, 2.4.2.4 | 393126.8.peg.2039 or 393126.8.peg.1942 | -
purine-nucleoside phosphorylase (Guanosine) | hydrogenphosphate + Guanosine <=> Guanine + alpha-D-Ribose 1-phosphate | cytosol | 2.4.2.1, 2.4.2.15 | 393126.8.peg.2039 or 393126.8.peg.1942 | -
xanthine phosphoribosyltransferase | 5-Phospho-alpha-D-ribose 1-diphosphate + Xanthine => Diphosphate + Xanthosine 5'-phosphate | cytosol | 2.4.2.22, 2.4.2.8 | 393126.8.peg.221 or 393126.8.peg.1970 | -

Genes: 393126.8.peg.1859, 393126.8.peg.1860, 393126.8.peg.131, 393126.8.peg.2039, 393126.8.peg.1942, 393126.8.peg.221, 393126.8.peg.1970

Subsystem: Purine catabolism